Cardiolipin Biosynthesis CL(14:0/17:0/18:2(9Z,11Z)/i-19:0) (SMP0200350)

Organism: Homo sapiens
Category: Metabolic

Reactions among these elements
1. Dihydroxyacetone phosphate + NADH => Glycerol 3-phosphate + NAD; catalysed by Glycerol-3-phosphate dehydrogenase [NAD(+)], cytoplasmic (GPD1)
2. Tetradecanoyl-CoA  + Glycerol 3-phosphate => Coenzyme A + LysoPA(14:0/0:0); catalysed by Glycerol-3-phosphate acyltransferase (GPAM), glycerol-3-phosphate acyltransferase

Proteins
Glycerol-3-phosphate dehydrogenase [NAD(+)], cytoplasmic (GPD1, P21695); 1-Acyl-sn-glycerol-3-phosphate acyltransferase epsilon (AGPAT5, Q9NUQ2); Phosphatidate cytidylyltransferase 2 (CDS2, O95674); CDP-diacylglycerol--glycerol-3-phosphate 3-phosphatidyltransferase, mitochondrial (PGS1, Q32NB8); Phosphatidylglycerophosphatase and protein-tyrosine phosphatase 1 (PTPMT1, Q8WUK0); Cardiolipin synthase (CRLS1, Q9UJA2); Glycerol-3-phosphate acyltransferase

Genes in the diagram
GPAM

Metabolites
CDP-DG(18:2(9Z,11Z)/i-19:0); Coenzyme A; Cytidine monophosphate; Cytidine triphosphate; Dihydroxyacetone phosphate; Glycerol 3-phosphate; Heptadecanoyl-CoA; Hydrogen Ion; LysoPA(14:0/0:0); NAD; NADH; PG(16:0/16:0); PGP(14:0/17:0); Phosphate; Pyrophosphate; Tetradecanoyl-CoA ; Water

Description
Cardiolipin (CL) is an important component of the inner mitochondrial membrane where it constitutes about 20% of the total lipid composition. It is essential for the optimal function of numerous enzymes that are involved in mitochondrial energy metabolism (Wikipedia). Cardiolipin biosynthesis occurs mainly in the mitochondria, but there also exists an alternative synthesis route for CDP-diacylglycerol that takes place in the endoplasmic reticulum. This second route may supplement this pathway. All membrane-localized enzymes are coloured dark green in the image. First, dihydroxyacetone phosphate (or glycerone phosphate) from glycolysis is used by the cytosolic enzyme glycerol-3-phosphate dehydrogenase [NAD(+)] to synthesize sn-glycerol 3-phosphate. Second, the mitochondrial outer membrane enzyme glycerol-3-phosphate acyltransferase esterifies an acyl-group to the sn-1 position of sn-glycerol 3-phosphate to form 1-acyl-sn-glycerol 3-phosphate (lysophosphatidic acid or LPA). Third, the enzyme 1-acyl-sn-glycerol-3-phosphate acyltransferase converts LPA into phosphatidic acid (PA or 1,2-diacyl-sn-glycerol 3-phosphate) by esterifying an acyl-group to the sn-2 position of the glycerol backbone. PA is then transferred to the inner mitochondrial membrane to continue cardiolipin synthesis. Fourth, magnesium-dependent phosphatidate cytidylyltransferase catalyzes the conversion of PA into CDP-diacylglycerol. Fifth, CDP-diacylglycerol--glycerol-3-phosphate 3-phosphatidyltransferase synthesizes phosphatidylglycerophosphate (PGP). Sixth, phosphatidylglycerophosphatase and protein-tyrosine phosphatase dephosphorylates PGP to form phosphatidylglycerol (PG). Last, cardiolipin synthase catalyzes the synthesis of cardiolipin by transferring a phosphatidyl group from a second CDP-diacylglycerol to PG. It requires a divalent metal cation cofactor.

References
PMID 16678169, PMID 21173190, PMID 22409430, PMID 16460752, PMID 24549054, PMID 7772607, PMID 14702039, PMID 17974005